A KEGG organism pathway
Organism: Pandoraea sp. XJJ-1 (Prokaryotes > Bacteria > Betaproteobacteria > Pandoraea)
Genes are placed on KEGG's reference pathway by orthology. The organism may not use every step.
Only part of this genome's gene assignments is listed here. (part 1 of 5)

## Reaction sequence 1 (genes listed for only part of it)
1. Acetyl-[acyl-carrier protein] + Malonyl-[acyl-carrier protein] <=> Acetoacetyl-[acp]. Acetyl-[acyl-carrier protein] + Malonyl-[acyl-carrier protein] <=> Acetoacetyl-[acp] + CO2 + Acyl-carrier protein (R04355, EC 2.3.1.179, 2.3.1.41). Catalysed by 3-oxoacyl-[acyl-carrier-protein] synthase I: OYT13_12985; 3-oxoacyl-[acyl-carrier-protein] synthase II: OYT13_13000, fabF (OYT13_20775).
2. Acetoacetyl-[acp] <=> (3R)-3-Hydroxybutanoyl-[acyl-carrier protein]. Reaction R04533.
3. (3R)-3-Hydroxybutanoyl-[acyl-carrier protein] <=> But-2-enoyl-[acyl-carrier protein]. (3R)-3-Hydroxybutanoyl-[acyl-carrier protein] <=> But-2-enoyl-[acyl-carrier protein] + H2O (R04428, EC 4.2.1.59). Catalysed by 3-hydroxyacyl-[acyl-carrier-protein] dehydratase: fabZ (OYT13_10185).
4. But-2-enoyl-[acyl-carrier protein] <=> Butyryl-[acp]. Reaction R04429 or R04430.
5. Butyryl-[acp] + Malonyl-[acyl-carrier protein] <=> 3-Oxohexanoyl-[acp]. Butyryl-[acp] + Malonyl-[acyl-carrier protein] <=> 3-Oxohexanoyl-[acp] + CO2 + Acyl-carrier protein (R04952, EC 2.3.1.179, 2.3.1.41). Catalysed by 3-oxoacyl-[acyl-carrier-protein] synthase I: OYT13_12985; 3-oxoacyl-[acyl-carrier-protein] synthase II: OYT13_13000, fabF.
6. 3-Oxohexanoyl-[acp] <=> (3R)-3-Hydroxyhexanoyl-[acyl-carrier protein]. Reaction R04953.
7. (3R)-3-Hydroxyhexanoyl-[acyl-carrier protein] <=> trans-Hex-2-enoyl-[acp]. (3R)-3-Hydroxyhexanoyl-[acyl-carrier protein] <=> trans-Hex-2-enoyl-[acp] + H2O (R04954, EC 4.2.1.59). Catalysed by 3-hydroxyacyl-[acyl-carrier-protein] dehydratase: fabZ.
8. trans-Hex-2-enoyl-[acp] <=> Hexanoyl-[acp]. Reaction R04955 or R04956.
9. Hexanoyl-[acp] + Malonyl-[acyl-carrier protein] <=> 3-Oxooctanoyl-[acp]. Hexanoyl-[acp] + Malonyl-[acyl-carrier protein] <=> 3-Oxooctanoyl-[acp] + CO2 + Acyl-carrier protein (R04957, EC 2.3.1.179, 2.3.1.41). Catalysed by 3-oxoacyl-[acyl-carrier-protein] synthase I: OYT13_12985; 3-oxoacyl-[acyl-carrier-protein] synthase II: OYT13_13000, fabF.
10. 3-Oxooctanoyl-[acp] <=> (3R)-3-Hydroxyoctanoyl-[acyl-carrier protein]. Reaction R04536.
11. (3R)-3-Hydroxyoctanoyl-[acyl-carrier protein] <=> trans-Oct-2-enoyl-[acp]. (3R)-3-Hydroxyoctanoyl-[acyl-carrier protein] <=> trans-Oct-2-enoyl-[acp] + H2O (R04537, EC 4.2.1.59). Catalysed by 3-hydroxyacyl-[acyl-carrier-protein] dehydratase: fabZ.
12. trans-Oct-2-enoyl-[acp] <=> Octanoyl-[acp]. Reaction R04958 or R04959.
13. Octanoyl-[acp] + Malonyl-[acyl-carrier protein] <=> 3-Oxodecanoyl-[acp]. Octanoyl-[acp] + Malonyl-[acyl-carrier protein] <=> 3-Oxodecanoyl-[acp] + CO2 + Acyl-carrier protein (R04960, EC 2.3.1.179, 2.3.1.41). Catalysed by 3-oxoacyl-[acyl-carrier-protein] synthase I: OYT13_12985; 3-oxoacyl-[acyl-carrier-protein] synthase II: OYT13_13000, fabF.
14. 3-Oxodecanoyl-[acp] <=> (3R)-3-Hydroxydecanoyl-[acyl-carrier protein]. Reaction R04534.
15. (3R)-3-Hydroxydecanoyl-[acyl-carrier protein] <=> trans-Dec-2-enoyl-[acp]. (3R)-3-Hydroxydecanoyl-[acyl-carrier protein] <=> trans-Dec-2-enoyl-[acp] + H2O (R04535, EC 4.2.1.59). Catalysed by 3-hydroxyacyl-[acyl-carrier-protein] dehydratase: fabZ.
16. trans-Dec-2-enoyl-[acp] <=> Decanoyl-[acp]. Reaction R04961 or R04962.
17. Decanoyl-[acp] + Malonyl-[acyl-carrier protein] <=> 3-Oxododecanoyl-[acp]. Decanoyl-[acp] + Malonyl-[acyl-carrier protein] <=> 3-Oxododecanoyl-[acp] + CO2 + Acyl-carrier protein (R04963, EC 2.3.1.179, 2.3.1.41). Catalysed by 3-oxoacyl-[acyl-carrier-protein] synthase I: OYT13_12985; 3-oxoacyl-[acyl-carrier-protein] synthase II: OYT13_13000, fabF.
18. 3-Oxododecanoyl-[acp] <=> (3R)-3-Hydroxydodecanoyl-[acyl-carrier protein]. Reaction R04964.
19. (3R)-3-Hydroxydodecanoyl-[acyl-carrier protein] <=> trans-Dodec-2-enoyl-[acp]. (3R)-3-Hydroxydodecanoyl-[acyl-carrier protein] <=> trans-Dodec-2-enoyl-[acp] + H2O (R04965, EC 4.2.1.59). Catalysed by 3-hydroxyacyl-[acyl-carrier-protein] dehydratase: fabZ.
20. trans-Dodec-2-enoyl-[acp] <=> Dodecanoyl-[acyl-carrier protein]. Reaction R04724 or R04725.
21. Dodecanoyl-[acyl-carrier protein] + Malonyl-[acyl-carrier protein] <=> 3-Oxotetradecanoyl-[acp]. Dodecanoyl-[acyl-carrier protein] + Malonyl-[acyl-carrier protein] <=> 3-Oxotetradecanoyl-[acp] + CO2 + Acyl-carrier protein (R04726, EC 2.3.1.179, 2.3.1.41). Catalysed by 3-oxoacyl-[acyl-carrier-protein] synthase I: OYT13_12985; 3-oxoacyl-[acyl-carrier-protein] synthase II: OYT13_13000, fabF.
22. 3-Oxotetradecanoyl-[acp] <=> (3R)-3-Hydroxytetradecanoyl-[acyl-carrier protein]. Reaction R04566.
23. (3R)-3-Hydroxytetradecanoyl-[acyl-carrier protein] <=> trans-Tetradec-2-enoyl-[acp]. (3R)-3-Hydroxytetradecanoyl-[acyl-carrier protein] <=> trans-Tetradec-2-enoyl-[acp] + H2O (R04568, EC 4.2.1.59). Catalysed by 3-hydroxyacyl-[acyl-carrier-protein] dehydratase: fabZ.
24. trans-Tetradec-2-enoyl-[acp] <=> Tetradecanoyl-[acp]. Reaction R04966 or R04967.
25. Tetradecanoyl-[acp] + Malonyl-[acyl-carrier protein] <=> 3-Oxohexadecanoyl-[acp]. Tetradecanoyl-[acp] + Malonyl-[acyl-carrier protein] <=> 3-Oxohexadecanoyl-[acp] + CO2 + Acyl-carrier protein (R04968, EC 2.3.1.179, 2.3.1.41). Catalysed by 3-oxoacyl-[acyl-carrier-protein] synthase I: OYT13_12985; 3-oxoacyl-[acyl-carrier-protein] synthase II: OYT13_13000, fabF.
26. 3-Oxohexadecanoyl-[acp] <=> (3R)-3-Hydroxypalmitoyl-[acyl-carrier protein]. Reaction R04543.
27. (3R)-3-Hydroxypalmitoyl-[acyl-carrier protein] <=> trans-Hexadec-2-enoyl-[acp]. (3R)-3-Hydroxypalmitoyl-[acyl-carrier protein] <=> trans-Hexadec-2-enoyl-[acp] + H2O (R04544, EC 4.2.1.59). Catalysed by 3-hydroxyacyl-[acyl-carrier-protein] dehydratase: fabZ.
28. trans-Hexadec-2-enoyl-[acp] <=> Hexadecanoyl-[acp]. Reaction R04969 or R04970.

## Reaction sequence 2
1. 5-Phospho-alpha-D-ribose 1-diphosphate <=> 1-(5-Phospho-D-ribosyl)-ATP. 1-(5-Phospho-D-ribosyl)-ATP + Diphosphate <=> ATP + 5-Phospho-alpha-D-ribose 1-diphosphate (R01071, EC 2.4.2.17). Catalysed by ATP phosphoribosyltransferase: hisG (OYT13_22855).
2. 1-(5-Phospho-D-ribosyl)-ATP <=> Phosphoribosyl-AMP. 1-(5-Phospho-D-ribosyl)-ATP + H2O <=> Phosphoribosyl-AMP + Diphosphate (R04035, EC 3.6.1.31). Catalysed by phosphoribosyl-ATP pyrophosphohydrolase: OYT13_22805.
3. Phosphoribosyl-AMP <=> 5-(5-Phospho-D-ribosylaminoformimino)-1-(5-phosphoribosyl)-imidazole-4-carboxamide. Phosphoribosyl-AMP + H2O <=> 5-(5-Phospho-D-ribosylaminoformimino)-1-(5-phosphoribosyl)-imidazole-4-carboxamide (R04037, EC 3.5.4.19). Catalysed by phosphoribosyl-AMP cyclohydrolase: hisI (OYT13_22810).
4. 5-(5-Phospho-D-ribosylaminoformimino)-1-(5-phosphoribosyl)-imidazole-4-carboxamide <=> N-(5'-Phospho-D-1'-ribulosylformimino)-5-amino-1-(5''-phospho-D-ribosyl)-4-imidazolecarboxamide (R04640, EC 5.3.1.16). Catalysed by phosphoribosylformimino-5-aminoimidazole carboxamide ribotide isomerase: hisA (OYT13_22820).
5. N-(5'-Phospho-D-1'-ribulosylformimino)-5-amino-1-(5''-phospho-D-ribosyl)-4-imidazolecarboxamide <=> D-erythro-1-(Imidazol-4-yl)glycerol 3-phosphate. N-(5'-Phospho-D-1'-ribulosylformimino)-5-amino-1-(5''-phospho-D-ribosyl)-4-imidazolecarboxamide + L-Glutamine <=> D-erythro-1-(Imidazol-4-yl)glycerol 3-phosphate + 1-(5'-Phosphoribosyl)-5-amino-4-imidazolecarboxamide + L-Glutamate (R04558, EC 4.3.2.10). Catalysed by imidazole glycerol-phosphate synthase subunit HisF: hisF (OYT13_22815); imidazole glycerol-phosphate synthase subunit HisH: hisH (OYT13_22825).
6. D-erythro-1-(Imidazol-4-yl)glycerol 3-phosphate <=> 3-(Imidazol-4-yl)-2-oxopropyl phosphate. D-erythro-1-(Imidazol-4-yl)glycerol 3-phosphate <=> 3-(Imidazol-4-yl)-2-oxopropyl phosphate + H2O (R03457, EC 4.2.1.19). Catalysed by imidazoleglycerol-phosphate dehydratase: hisB (OYT13_22835).
7. 3-(Imidazol-4-yl)-2-oxopropyl phosphate <=> L-Histidinol phosphate. L-Histidinol phosphate + 2-Oxoglutarate <=> 3-(Imidazol-4-yl)-2-oxopropyl phosphate + L-Glutamate (R03243, EC 2.6.1.9). Catalysed by histidinol-phosphate aminotransferase: hisC (OYT13_08785), hisC (OYT13_22840).
8. L-Histidinol phosphate <=> L-Histidinol. L-Histidinol phosphate + H2O <=> L-Histidinol + Orthophosphate (R03013, EC 3.1.3.15). Catalysed by histidinol-phosphatase: hisN (OYT13_07035).
9. L-Histidinol <=> L-Histidinal. L-Histidinol + NAD+ <=> L-Histidinal + NADH + H+ (R03012, EC 1.1.1.23). Catalysed by histidinol dehydrogenase: hisD (OYT13_22850).
10. L-Histidinal <=> L-Histidine. L-Histidinal + H2O + NAD+ <=> L-Histidine + NADH + H+ (R01163, EC 1.1.1.23). Catalysed by histidinol dehydrogenase: hisD.

## Reaction sequence 3
1. L-Aspartate <=> 4-Phospho-L-aspartate. ATP + L-Aspartate <=> ADP + 4-Phospho-L-aspartate (R00480, EC 2.7.2.4). Catalysed by aspartate kinase: OYT13_08865.
2. 4-Phospho-L-aspartate <=> L-Aspartate 4-semialdehyde. L-Aspartate 4-semialdehyde + Orthophosphate + NADP+ <=> 4-Phospho-L-aspartate + NADPH + H+ (R02291, EC 1.2.1.11). Catalysed by aspartate-semialdehyde dehydrogenase: asd (OYT13_08720).
3. L-Aspartate 4-semialdehyde <=> (2S,4S)-4-Hydroxy-2,3,4,5-tetrahydrodipicolinate. L-Aspartate 4-semialdehyde + Pyruvate <=> (2S,4S)-4-Hydroxy-2,3,4,5-tetrahydrodipicolinate + H2O (R10147, EC 4.3.3.7). Catalysed by 4-hydroxy-tetrahydrodipicolinate synthase: OYT13_05320.
4. (2S,4S)-4-Hydroxy-2,3,4,5-tetrahydrodipicolinate <=> 2,3,4,5-Tetrahydrodipicolinate. 2,3,4,5-Tetrahydrodipicolinate + NAD+ + H2O <=> (2S,4S)-4-Hydroxy-2,3,4,5-tetrahydrodipicolinate + NADH + H+ (R04198, EC 1.17.1.8). Catalysed by 4-hydroxy-tetrahydrodipicolinate reductase: dapB (OYT13_21810). Alternatively: 2,3,4,5-Tetrahydrodipicolinate + NADP+ + H2O <=> (2S,4S)-4-Hydroxy-2,3,4,5-tetrahydrodipicolinate + NADPH + H+ (R04199, EC 1.17.1.8). Catalysed by 4-hydroxy-tetrahydrodipicolinate reductase: dapB.
5. 2,3,4,5-Tetrahydrodipicolinate <=> N-Succinyl-2-L-amino-6-oxoheptanedioate. Succinyl-CoA + 2,3,4,5-Tetrahydrodipicolinate + H2O <=> CoA + N-Succinyl-2-L-amino-6-oxoheptanedioate (R04365, EC 2.3.1.117). Catalysed by 2,3,4,5-tetrahydropyridine-2,6-dicarboxylate N-succinyltransferase: dapD (OYT13_10080).
6. N-Succinyl-2-L-amino-6-oxoheptanedioate <=> N-Succinyl-LL-2,6-diaminoheptanedioate. N-Succinyl-LL-2,6-diaminoheptanedioate + 2-Oxoglutarate <=> N-Succinyl-2-L-amino-6-oxoheptanedioate + L-Glutamate (R04475, EC 2.6.1.17). Catalysed by N-succinyldiaminopimelate aminotransferase: dapC (OYT13_10085).
7. N-Succinyl-LL-2,6-diaminoheptanedioate <=> LL-2,6-Diaminoheptanedioate. N-Succinyl-LL-2,6-diaminoheptanedioate + H2O <=> Succinate + LL-2,6-Diaminoheptanedioate (R02734, EC 3.5.1.18). Catalysed by succinyl-diaminopimelate desuccinylase: dapE (OYT13_10070).
8. LL-2,6-Diaminoheptanedioate <=> meso-2,6-Diaminoheptanedioate (R02735, EC 5.1.1.7). Catalysed by diaminopimelate epimerase: dapF (OYT13_00945).
9. meso-2,6-Diaminoheptanedioate <=> L-Lysine. meso-2,6-Diaminoheptanedioate <=> L-Lysine + CO2 (R00451, EC 4.1.1.20). Catalysed by diaminopimelate decarboxylase: lysA (OYT13_23020).

## Reaction sequence 4 (genes listed for only part of it)
1. Pyruvate <=> (S)-2-Acetolactate. (S)-2-Acetolactate + CO2 <=> 2 Pyruvate (R00226, EC 2.2.1.6). Catalysed by acetolactate synthase I/III small subunit: ilvN (OYT13_14450).
2. (S)-2-Acetolactate <=> 3-Hydroxy-3-methyl-2-oxobutanoic acid (R05071, EC 1.1.1.86). Catalysed by ketol-acid reductoisomerase: ilvC (OYT13_14445).
3. 3-Hydroxy-3-methyl-2-oxobutanoic acid => (R)-2,3-Dihydroxy-3-methylbutanoate. (R)-2,3-Dihydroxy-3-methylbutanoate + NADP+ <=> 3-Hydroxy-3-methyl-2-oxobutanoic acid + NADPH + H+ (R04440, EC 1.1.1.86). Catalysed by ketol-acid reductoisomerase: ilvC.
  Alternative to steps 2-3: (S)-2-Acetolactate => (R)-2,3-Dihydroxy-3-methylbutanoate. (R)-2,3-Dihydroxy-3-methylbutanoate + NADP+ <=> (S)-2-Acetolactate + NADPH + H+ (R04439, EC 1.1.1.86). Catalysed by ketol-acid reductoisomerase: ilvC.
4. (R)-2,3-Dihydroxy-3-methylbutanoate <=> 3-Methyl-2-oxobutanoic acid. (R)-2,3-Dihydroxy-3-methylbutanoate <=> 3-Methyl-2-oxobutanoic acid + H2O (R04441, EC 4.2.1.9). Catalysed by dihydroxy-acid dehydratase: ilvD (OYT13_05480), ilvD (OYT13_05485).
5. 3-Methyl-2-oxobutanoic acid <=> L-Valine. Reaction R01214.
6. New starting compound: 2-Oxobutanoate <=> (S)-2-Aceto-2-hydroxybutanoate. Pyruvate + 2-Oxobutanoate <=> (S)-2-Aceto-2-hydroxybutanoate + CO2 (R08648, EC 2.2.1.6). Catalysed by acetolactate synthase I/III small subunit: ilvN.
7. (S)-2-Aceto-2-hydroxybutanoate <=> (R)-3-Hydroxy-3-methyl-2-oxopentanoate (R05069, EC 1.1.1.86). Catalysed by ketol-acid reductoisomerase: ilvC.
8. (R)-3-Hydroxy-3-methyl-2-oxopentanoate => (R)-2,3-Dihydroxy-3-methylpentanoate. (R)-2,3-Dihydroxy-3-methylpentanoate + NADP+ <=> (R)-3-Hydroxy-3-methyl-2-oxopentanoate + NADPH + H+ (R05068, EC 1.1.1.86). Catalysed by ketol-acid reductoisomerase: ilvC.
9. (R)-2,3-Dihydroxy-3-methylpentanoate <=> (S)-3-Methyl-2-oxopentanoic acid. (R)-2,3-Dihydroxy-3-methylpentanoate <=> (S)-3-Methyl-2-oxopentanoic acid + H2O (R05070, EC 4.2.1.9). Catalysed by dihydroxy-acid dehydratase: ilvD.
10. (S)-3-Methyl-2-oxopentanoic acid <=> L-Isoleucine. Reaction R02199.

## Reaction sequence 5 (genes listed for only part of it)
1. 5-Phospho-alpha-D-ribose 1-diphosphate + L-Glutamine <=> 5-Phosphoribosylamine. 5-Phosphoribosylamine + Diphosphate + L-Glutamate <=> L-Glutamine + 5-Phospho-alpha-D-ribose 1-diphosphate + H2O (R01072, EC 2.4.2.14). Catalysed by amidophosphoribosyltransferase: purF (OYT13_08775).
2. 5-Phosphoribosylamine <=> 5'-Phosphoribosylglycinamide. ATP + 5-Phosphoribosylamine + Glycine <=> ADP + Orthophosphate + 5'-Phosphoribosylglycinamide (R04144, EC 6.3.4.13). Catalysed by phosphoribosylamine---glycine ligase: purD (OYT13_18930).
3. 5'-Phosphoribosylglycinamide <=> 5'-Phosphoribosyl-N-formylglycinamide. 10-Formyltetrahydrofolate + 5'-Phosphoribosylglycinamide <=> Tetrahydrofolate + 5'-Phosphoribosyl-N-formylglycinamide (R04325, EC 2.1.2.2). Catalysed by phosphoribosylglycinamide formyltransferase 1: purN (OYT13_19390).
4. 5'-Phosphoribosyl-N-formylglycinamide <=> 2-(Formamido)-N1-(5'-phosphoribosyl)acetamidine. ATP + 5'-Phosphoribosyl-N-formylglycinamide + L-Glutamine + H2O <=> ADP + Orthophosphate + 2-(Formamido)-N1-(5'-phosphoribosyl)acetamidine + L-Glutamate (R04463, EC 6.3.5.3). Catalysed by phosphoribosylformylglycinamidine synthase: purL (OYT13_13095).
5. 2-(Formamido)-N1-(5'-phosphoribosyl)acetamidine <=> Aminoimidazole ribotide. ATP + 2-(Formamido)-N1-(5'-phosphoribosyl)acetamidine <=> ADP + Orthophosphate + Aminoimidazole ribotide (R04208, EC 6.3.3.1). Catalysed by phosphoribosylformylglycinamidine cyclo-ligase: purM (OYT13_19690).
6. Aminoimidazole ribotide <=> 5-Carboxyamino-1-(5-phospho-D-ribosyl)imidazole. Reaction R07404.
7. 5-Carboxyamino-1-(5-phospho-D-ribosyl)imidazole <=> 1-(5-Phospho-D-ribosyl)-5-amino-4-imidazolecarboxylate (R07405, EC 5.4.99.18). Catalysed by 5-(carboxyamino)imidazole ribonucleotide mutase: purE (OYT13_18055).
8. 1-(5-Phospho-D-ribosyl)-5-amino-4-imidazolecarboxylate <=> 1-(5'-Phosphoribosyl)-5-amino-4-(N-succinocarboxamide)-imidazole. Reaction R04591.
9. 1-(5'-Phosphoribosyl)-5-amino-4-(N-succinocarboxamide)-imidazole <=> 1-(5'-Phosphoribosyl)-5-amino-4-imidazolecarboxamide. 1-(5'-Phosphoribosyl)-5-amino-4-(N-succinocarboxamide)-imidazole <=> Fumarate + 1-(5'-Phosphoribosyl)-5-amino-4-imidazolecarboxamide (R04559, EC 4.3.2.2). Catalysed by adenylosuccinate lyase: purB (OYT13_04135).
10. 1-(5'-Phosphoribosyl)-5-amino-4-imidazolecarboxamide <=> 1-(5'-Phosphoribosyl)-5-formamido-4-imidazolecarboxamide. 10-Formyltetrahydrofolate + 1-(5'-Phosphoribosyl)-5-amino-4-imidazolecarboxamide <=> Tetrahydrofolate + 1-(5'-Phosphoribosyl)-5-formamido-4-imidazolecarboxamide (R04560, EC 2.1.2.3). Catalysed by phosphoribosylaminoimidazolecarboxamide formyltransferase / IMP cyclohydrolase: purH (OYT13_21745).
11. 1-(5'-Phosphoribosyl)-5-formamido-4-imidazolecarboxamide <=> IMP. IMP + H2O <=> 1-(5'-Phosphoribosyl)-5-formamido-4-imidazolecarboxamide (R01127, EC 3.5.4.10). Catalysed by phosphoribosylaminoimidazolecarboxamide formyltransferase / IMP cyclohydrolase: purH.

## Reaction sequence 6 (genes listed for only part of it)
1. Cob(II)yrinate a,c diamide <=> Adenosyl cobyrinate a,c diamide. 2 ATP + 2 Cob(II)yrinate a,c diamide + [Reduced NADPH---hemoprotein reductase] <=> 2 Triphosphate + 2 Adenosyl cobyrinate a,c diamide + [Oxidized NADPH---hemoprotein reductase] (R12184, EC 2.5.1.17). Catalysed by cob(I)alamin adenosyltransferase: cobO (OYT13_05745).
2. Adenosyl cobyrinate a,c diamide <=> Adenosyl cobyrinate hexaamide. Reaction R05225.
3. Adenosyl cobyrinate hexaamide <=> Adenosyl cobinamide. ATP + Adenosyl cobyrinate hexaamide + (R)-1-Aminopropan-2-ol <=> ADP + Orthophosphate + Adenosyl cobinamide (R07302, EC 6.3.1.10). Catalysed by cobalamin biosynthesis protein CobC: cobD (OYT13_05780).
4. Adenosyl cobinamide <=> Adenosyl cobinamide phosphate. Adenosyl cobinamide + ATP <=> Adenosyl cobinamide phosphate + ADP (R05221, EC 2.7.1.156). Catalysed by adenosylcobinamide kinase / adenosylcobinamide-phosphate guanylyltransferase: cobU (OYT13_05790). Alternatively: Adenosyl cobinamide + GTP <=> Adenosyl cobinamide phosphate + GDP (R06558, EC 2.7.1.156). Catalysed by adenosylcobinamide kinase / adenosylcobinamide-phosphate guanylyltransferase: cobU.
  Alternative to steps 3-4: Adenosyl cobyrinate hexaamide <=> Adenosyl cobinamide phosphate. Adenosyl cobyrinate hexaamide + D-1-Aminopropan-2-ol O-phosphate + ATP <=> Adenosyl cobinamide phosphate + ADP + Orthophosphate (R06529, EC 6.3.1.10). Catalysed by cobalamin biosynthesis protein CobC: cobD.
5. Adenosyl cobinamide phosphate <=> Adenosine-GDP-cobinamide. Adenosyl cobinamide phosphate + GTP <=> Adenosine-GDP-cobinamide + Diphosphate (R05222, EC 2.7.7.62). Catalysed by adenosylcobinamide kinase / adenosylcobinamide-phosphate guanylyltransferase: cobU.
6. New starting compound: Dimethylbenzimidazole <=> N1-(5-Phospho-alpha-D-ribosyl)-5,6-dimethylbenzimidazole. Nicotinate D-ribonucleotide + Dimethylbenzimidazole <=> Nicotinate + N1-(5-Phospho-alpha-D-ribosyl)-5,6-dimethylbenzimidazole + H+ (R04148, EC 2.4.2.21). Catalysed by nicotinate-nucleotide--dimethylbenzimidazole phosphoribosyltransferase: cobT (OYT13_05750).
7. N1-(5-Phospho-alpha-D-ribosyl)-5,6-dimethylbenzimidazole <=> alpha-Ribazole. N1-(5-Phospho-alpha-D-ribosyl)-5,6-dimethylbenzimidazole + H2O <=> alpha-Ribazole + Orthophosphate (R04594, EC 3.1.3.73). Catalysed by alpha-ribazole phosphatase: OYT13_05760.
8. Adenosine-GDP-cobinamide + alpha-Ribazole <=> Cobamide coenzyme. Reaction R05223.

## Reaction sequence 7
1. Benzoate <=> (1R,6S)-1,6-Dihydroxycyclohexa-2,4-diene-1-carboxylate. Benzoate + NADH + H+ + Oxygen <=> (1R,6S)-1,6-Dihydroxycyclohexa-2,4-diene-1-carboxylate + NAD+ (R05621, EC 1.14.12.10). Catalysed by benzoate/toluate 1,2-dioxygenase subunit beta: benB (OYT13_18595); benzoate/toluate 1,2-dioxygenase reductase component: benC (OYT13_18590).
2. (1R,6S)-1,6-Dihydroxycyclohexa-2,4-diene-1-carboxylate <=> Catechol. (1R,6S)-1,6-Dihydroxycyclohexa-2,4-diene-1-carboxylate + NAD+ <=> Catechol + NADH + CO2 + H+ (R00813, EC 1.3.1.25). Catalysed by dihydroxycyclohexadiene carboxylate dehydrogenase: benD (OYT13_18585).
3. New starting compound: Toluate <=> cis-1,2-Dihydroxy-4-methylcyclohexa-3,5-diene-1-carboxylate. Toluate + Oxygen + NADH + H+ <=> cis-1,2-Dihydroxy-4-methylcyclohexa-3,5-diene-1-carboxylate + NAD+ (R05290, EC 1.14.12.-). Catalysed by benzoate/toluate 1,2-dioxygenase subunit beta: benB; benzoate/toluate 1,2-dioxygenase reductase component: benC.
4. cis-1,2-Dihydroxy-4-methylcyclohexa-3,5-diene-1-carboxylate <=> 4-Methylcatechol. cis-1,2-Dihydroxy-4-methylcyclohexa-3,5-diene-1-carboxylate + NAD+ <=> 4-Methylcatechol + CO2 + NADH + H+ (R05292, EC 1.3.1.67). Catalysed by dihydroxycyclohexadiene carboxylate dehydrogenase: benD.
5. New starting compound: o-Toluate <=> 1,2-Dihydroxy-6-methylcyclohexa-3,5-dienecarboxylate. o-Toluate + Oxygen + NADH + H+ <=> 1,2-Dihydroxy-6-methylcyclohexa-3,5-dienecarboxylate + NAD+ (R05428, EC 1.14.12.-). Catalysed by benzoate/toluate 1,2-dioxygenase subunit beta: benB; benzoate/toluate 1,2-dioxygenase reductase component: benC.
6. 1,2-Dihydroxy-6-methylcyclohexa-3,5-dienecarboxylate <=> 2,3-Dihydroxytoluene. 1,2-Dihydroxy-6-methylcyclohexa-3,5-dienecarboxylate + NAD+ <=> 2,3-Dihydroxytoluene + NADH + CO2 + H+ (R05314, EC 1.3.1.68). Catalysed by dihydroxycyclohexadiene carboxylate dehydrogenase: benD.
7. New starting compound: m-Methylbenzoate <=> 1,6-Dihydroxy-5-methylcyclohexa-2,4-dienecarboxylate. m-Methylbenzoate + NADH + Oxygen + H+ <=> 1,6-Dihydroxy-5-methylcyclohexa-2,4-dienecarboxylate + NAD+ (R05665, EC 1.14.12.-). Catalysed by benzoate/toluate 1,2-dioxygenase subunit beta: benB; benzoate/toluate 1,2-dioxygenase reductase component: benC.
8. 1,6-Dihydroxy-5-methylcyclohexa-2,4-dienecarboxylate <=> 2,3-Dihydroxytoluene. 1,6-Dihydroxy-5-methylcyclohexa-2,4-dienecarboxylate + NAD+ <=> 2,3-Dihydroxytoluene + CO2 + NADH + H+ (R05309, EC 1.3.1.-). Catalysed by dihydroxycyclohexadiene carboxylate dehydrogenase: benD.

## Reaction sequence 8
1. GTP <=> Formamidopyrimidine nucleoside triphosphate. GTP + H2O <=> Formamidopyrimidine nucleoside triphosphate (R00428, EC 3.5.4.16). Catalysed by GTP cyclohydrolase IB: folE2 (OYT13_15595).
2. Formamidopyrimidine nucleoside triphosphate <=> 2,5-Diaminopyrimidine nucleoside triphosphate. Formamidopyrimidine nucleoside triphosphate + H2O <=> 2,5-Diaminopyrimidine nucleoside triphosphate + Formate (R05046, EC 3.5.4.16). Catalysed by GTP cyclohydrolase IB: folE2.
3. 2,5-Diaminopyrimidine nucleoside triphosphate <=> 2,5-Diamino-6-(5'-triphosphoryl-3',4'-trihydroxy-2'-oxopentyl)-amino-4-oxopyrimidine (R05048, EC 3.5.4.16). Catalysed by GTP cyclohydrolase IB: folE2.
4. 2,5-Diamino-6-(5'-triphosphoryl-3',4'-trihydroxy-2'-oxopentyl)-amino-4-oxopyrimidine <=> 7,8-Dihydroneopterin 3'-triphosphate. 7,8-Dihydroneopterin 3'-triphosphate + H2O <=> 2,5-Diamino-6-(5'-triphosphoryl-3',4'-trihydroxy-2'-oxopentyl)-amino-4-oxopyrimidine (R04639, EC 3.5.4.16). Catalysed by GTP cyclohydrolase IB: folE2.
5. 7,8-Dihydroneopterin 3'-triphosphate <=> 6-Carboxy-5,6,7,8-tetrahydropterin. 7,8-Dihydroneopterin 3'-triphosphate + H2O <=> 6-Carboxy-5,6,7,8-tetrahydropterin + Acetaldehyde + Triphosphate (R09959, EC 4.1.2.50). Catalysed by 6-pyruvoyltetrahydropterin/6-carboxytetrahydropterin synthase: queD (OYT13_00810).
6. 6-Carboxy-5,6,7,8-tetrahydropterin <=> 7-Carboxy-7-carbaguanine. 6-Carboxy-5,6,7,8-tetrahydropterin <=> 7-Carboxy-7-carbaguanine + Ammonia (R10002, EC 4.3.99.3). Catalysed by 7-carboxy-7-deazaguanine synthase: queE (OYT13_00805).
7. 7-Carboxy-7-carbaguanine <=> 7-Cyano-7-carbaguanine. 2 ATP + Ammonia + 7-Carboxy-7-carbaguanine <=> 2 AMP + 2 Diphosphate + 7-Cyano-7-carbaguanine (R09978, EC 6.3.4.20). Catalysed by 7-cyano-7-deazaguanine synthase: queC (OYT13_00800).
8. 7-Cyano-7-carbaguanine <=> 7-Aminomethyl-7-carbaguanine. 7-Aminomethyl-7-carbaguanine + 2 NADP+ <=> 7-Cyano-7-carbaguanine + 2 NADPH + 2 H+ (R07605, EC 1.7.1.13). Catalysed by 7-cyano-7-deazaguanine reductase: queF (OYT13_03655).

## Reaction sequence 9
1. Oxaloacetate + Acetyl-CoA <=> Citrate. Citrate + CoA <=> Acetyl-CoA + H2O + Oxaloacetate (R00351, EC 2.3.3.5). Catalysed by 2-methylcitrate synthase: prpC (OYT13_15245).
2. Citrate <=> Isocitrate. Citrate <=> cis-Aconitate + H2O (R01325, EC 4.2.1.3). Catalysed by aconitate hydratase 2 / 2-methylisocitrate dehydratase: acnB (OYT13_00155); aconitate hydratase A / 2-methylisocitrate dehydratase: acnA (OYT13_07355), acnA (OYT13_08645). Then: Isocitrate <=> cis-Aconitate + H2O (R01900, EC 4.2.1.3). Catalysed by aconitate hydratase 2 / 2-methylisocitrate dehydratase: acnB; aconitate hydratase A / 2-methylisocitrate dehydratase: acnA. Alternatively: Citrate <=> Isocitrate (R01324, EC 4.2.1.3). Catalysed by aconitate hydratase 2 / 2-methylisocitrate dehydratase: acnB; aconitate hydratase A / 2-methylisocitrate dehydratase: acnA.
3. Isocitrate <=> 2-Oxoglutarate. Isocitrate + NADP+ <=> Oxalosuccinate + NADPH + H+ (R01899, EC 1.1.1.42). Catalysed by isocitrate dehydrogenase: icd (OYT13_19485). Then: Oxalosuccinate <=> 2-Oxoglutarate + CO2 (R00268, EC 1.1.1.42). Catalysed by isocitrate dehydrogenase: icd. Alternatively: Isocitrate + NADP+ <=> 2-Oxoglutarate + CO2 + NADPH + H+ (R00267, EC 1.1.1.42). Catalysed by isocitrate dehydrogenase: icd.

## Reaction sequence 10 (genes listed for only part of it)
1. Oxaloacetate + Propanoyl-CoA <=> 2-Methylcitrate. 2-Methylcitrate + CoA <=> Propanoyl-CoA + Oxaloacetate + H2O (R00931, EC 2.3.3.5). Catalysed by 2-methylcitrate synthase: prpC.
2. 2-Methylcitrate <=> 2-Methyl-trans-aconitate. 2-Methylcitrate <=> 2-Methyl-trans-aconitate + H2O (R11263, EC 4.2.1.117). Catalysed by 2-methylcitrate dehydratase (2-methyl-trans-aconitate forming): acnD (OYT13_15240).
3. 2-Methyl-trans-aconitate <=> (Z)-But-2-ene-1,2,3-tricarboxylate (R11264, EC 5.3.3.-). Catalysed by 2-methylaconitate isomerase: prpF (OYT13_15235).
4. (Z)-But-2-ene-1,2,3-tricarboxylate <=> (2S,3R)-3-Hydroxybutane-1,2,3-tricarboxylate. (2S,3R)-3-Hydroxybutane-1,2,3-tricarboxylate <=> (Z)-But-2-ene-1,2,3-tricarboxylate + H2O (R04425, EC 4.2.1.99). Catalysed by aconitate hydratase 2 / 2-methylisocitrate dehydratase: acnB; aconitate hydratase A / 2-methylisocitrate dehydratase: acnA.
5. (2S,3R)-3-Hydroxybutane-1,2,3-tricarboxylate <=> Succinate. (2S,3R)-3-Hydroxybutane-1,2,3-tricarboxylate <=> Pyruvate + Succinate (R00409, EC 4.1.3.30). Catalysed by methylisocitrate lyase: prpB (OYT13_15250).
6. Succinate <=> Fumarate. Quinone + Succinate <=> Hydroquinone + Fumarate (R02164, EC 1.3.5.1). Catalysed by succinate dehydrogenase flavoprotein subunit: sdhA (OYT13_08680); succinate dehydrogenase cytochrome b subunit: sdhC (OYT13_08670); succinate dehydrogenase membrane anchor subunit: sdhD (OYT13_08675).
7. Fumarate <=> (S)-Malate. (S)-Malate <=> Fumarate + H2O (R01082, EC 4.2.1.2). Catalysed by fumarate hydratase, class II: fumC (OYT13_24640).
8. (S)-Malate <=> Oxaloacetate. Reaction R00342 or R00361.

## Reaction sequence 11
1. Glycerone phosphate <=> D-Glyceraldehyde 3-phosphate. D-Glyceraldehyde 3-phosphate <=> Glycerone phosphate (R01015, EC 5.3.1.1). Catalysed by triosephosphate isomerase (TIM): tpiA (OYT13_08455).
2. D-Glyceraldehyde 3-phosphate <=> 3-Phospho-D-glyceroyl phosphate. D-Glyceraldehyde 3-phosphate + Orthophosphate + NAD+ <=> 3-Phospho-D-glyceroyl phosphate + NADH + H+ (R01061, EC 1.2.1.12). Catalysed by glyceraldehyde 3-phosphate dehydrogenase (phosphorylating): gap (OYT13_21825).
3. 3-Phospho-D-glyceroyl phosphate <=> 3-Phospho-D-glycerate. ATP + 3-Phospho-D-glycerate <=> ADP + 3-Phospho-D-glyceroyl phosphate (R01512, EC 2.7.2.3). Catalysed by phosphoglycerate kinase: OYT13_18085.
4. 3-Phospho-D-glycerate <=> 2-Phospho-D-glycerate. 2-Phospho-D-glycerate <=> 3-Phospho-D-glycerate (R01518, EC 5.4.2.11). Catalysed by 2,3-bisphosphoglycerate-dependent phosphoglycerate mutase: gpmA (OYT13_02285).
5. 2-Phospho-D-glycerate <=> Phosphoenolpyruvate. 2-Phospho-D-glycerate <=> Phosphoenolpyruvate + H2O (R00658, EC 4.2.1.11). Catalysed by enolase 1/2/3: eno (OYT13_08330).
6. Phosphoenolpyruvate <=> Pyruvate. ATP + Pyruvate <=> ADP + Phosphoenolpyruvate (R00200, EC 2.7.1.40). Catalysed by pyruvate kinase: pyk (OYT13_18080).

## Reaction sequence 12 (genes listed for only part of it)
1. D-Fructose 6-phosphate <=> D-Glucosamine 6-phosphate. L-Glutamine + D-Fructose 6-phosphate <=> L-Glutamate + D-Glucosamine 6-phosphate (R00768, EC 2.6.1.16). Catalysed by glutamine---fructose-6-phosphate transaminase (isomerizing): glmS (OYT13_01470), glmS (OYT13_06375).
2. D-Glucosamine 6-phosphate <=> alpha-D-Glucosamine 1-phosphate. alpha-D-Glucosamine 1-phosphate <=> D-Glucosamine 6-phosphate (R02060, EC 5.4.2.10). Catalysed by phosphoglucosamine mutase: glmM (OYT13_16070).
3. alpha-D-Glucosamine 1-phosphate <=> N-Acetyl-alpha-D-glucosamine 1-phosphate. Acetyl-CoA + alpha-D-Glucosamine 1-phosphate <=> CoA + N-Acetyl-alpha-D-glucosamine 1-phosphate (R05332, EC 2.3.1.157). Catalysed by bifunctional UDP-N-acetylglucosamine pyrophosphorylase / glucosamine-1-phosphate N-acetyltransferase: glmU (OYT13_01465).
4. N-Acetyl-alpha-D-glucosamine 1-phosphate <=> UDP-N-acetyl-alpha-D-glucosamine. UTP + N-Acetyl-alpha-D-glucosamine 1-phosphate <=> Diphosphate + UDP-N-acetyl-alpha-D-glucosamine (R00416, EC 2.7.7.23). Catalysed by bifunctional UDP-N-acetylglucosamine pyrophosphorylase / glucosamine-1-phosphate N-acetyltransferase: glmU.
5. UDP-N-acetyl-alpha-D-glucosamine <=> UDP-N-acetyl-3-(1-carboxyvinyl)-D-glucosamine. Reaction R00660.
6. UDP-N-acetyl-3-(1-carboxyvinyl)-D-glucosamine <=> UDP-N-acetylmuramate. UDP-N-acetylmuramate + NAD+ <=> UDP-N-acetyl-3-(1-carboxyvinyl)-D-glucosamine + NADH + H+ (R03191, EC 1.3.1.98). Catalysed by UDP-N-acetylmuramate dehydrogenase: murB (OYT13_19595). Alternatively: UDP-N-acetylmuramate + NADP+ <=> UDP-N-acetyl-3-(1-carboxyvinyl)-D-glucosamine + NADPH + H+ (R03192, EC 1.3.1.98). Catalysed by UDP-N-acetylmuramate dehydrogenase: murB.

## Reaction sequence 13 (genes listed for only part of it)
1. L-Glutamate <=> N-Acetyl-L-glutamate. Acetyl-CoA + L-Glutamate <=> CoA + N-Acetyl-L-glutamate (R00259, EC 2.3.1.1). Catalysed by glutamate N-acetyltransferase / amino-acid N-acetyltransferase: argJ (OYT13_22120); amino-acid N-acetyltransferase: argA (OYT13_09650).
2. N-Acetyl-L-glutamate <=> N-Acetyl-L-glutamate 5-phosphate. ATP + N-Acetyl-L-glutamate <=> ADP + N-Acetyl-L-glutamate 5-phosphate (R02649, EC 2.7.2.8). Catalysed by acetylglutamate kinase: argB (OYT13_01020).
3. N-Acetyl-L-glutamate 5-phosphate <=> N-Acetyl-L-glutamate 5-semialdehyde. N-Acetyl-L-glutamate 5-semialdehyde + Orthophosphate + NADP+ <=> N-Acetyl-L-glutamate 5-phosphate + NADPH + H+ (R03443, EC 1.2.1.38). Catalysed by N-acetyl-gamma-glutamyl-phosphate reductase: argC (OYT13_03575), argC (OYT13_03865).
4. N-Acetyl-L-glutamate 5-semialdehyde <=> N-Acetylornithine. Reaction R02283.
5. N-Acetylornithine <=> L-Ornithine. N-Acetylornithine + H2O <=> Acetate + L-Ornithine (R00669, EC 3.5.1.16). Catalysed by acetylornithine deacetylase: argE (OYT13_13415). Alternatively: N-Acetylornithine + L-Glutamate <=> L-Ornithine + N-Acetyl-L-glutamate (R02282, EC 2.3.1.35). Catalysed by glutamate N-acetyltransferase / amino-acid N-acetyltransferase: argJ.

## Reaction sequence 14
1. IMP <=> Xanthosine 5'-phosphate. IMP + NAD+ + H2O <=> Xanthosine 5'-phosphate + NADH + H+ (R01130, EC 1.1.1.205). Catalysed by IMP dehydrogenase: guaB (OYT13_10250).
2. Xanthosine 5'-phosphate <=> GMP. ATP + Xanthosine 5'-phosphate + Ammonia <=> AMP + Diphosphate + GMP (R01230, EC 6.3.5.2). Catalysed by GMP synthase (glutamine-hydrolysing): guaA (OYT13_10260). Alternatively: ATP + Xanthosine 5'-phosphate + L-Glutamine + H2O <=> AMP + Diphosphate + GMP + L-Glutamate (R01231, EC 6.3.5.2). Catalysed by GMP synthase (glutamine-hydrolysing): guaA.
3. GMP <=> GDP. ATP + GMP <=> ADP + GDP (R00332, EC 2.7.4.8). Catalysed by guanylate kinase: gmk (OYT13_14645).
4. GDP <=> GTP. ATP + GDP <=> ADP + GTP (R00330, EC 2.7.4.6). Catalysed by nucleoside-diphosphate kinase: ndk (OYT13_09070).

## Reaction sequence 15
1. Sedoheptulose 7-phosphate <=> D-glycero-beta-D-manno-Heptose 7-phosphate (R05645, EC 5.3.1.28). Catalysed by D-sedoheptulose 7-phosphate isomerase: OYT13_23910.
2. D-glycero-beta-D-manno-Heptose 7-phosphate <=> D-glycero-beta-D-manno-Heptose 1,7-bisphosphate. ATP + D-glycero-beta-D-manno-Heptose 7-phosphate <=> ADP + D-glycero-beta-D-manno-Heptose 1,7-bisphosphate (R05646, EC 2.7.1.167). Catalysed by D-glycero-beta-D-manno-heptose-7-phosphate kinase: rfaE1 (OYT13_05655).
3. D-glycero-beta-D-manno-Heptose 1,7-bisphosphate <=> D-glycero-beta-D-manno-Heptose 1-phosphate. D-glycero-beta-D-manno-Heptose 1,7-bisphosphate + H2O <=> D-glycero-beta-D-manno-Heptose 1-phosphate + Orthophosphate (R05647, EC 3.1.3.82). Catalysed by D-glycero-D-manno-heptose 1,7-bisphosphate phosphatase: gmhB (OYT13_21665).
4. D-glycero-beta-D-manno-Heptose 1-phosphate <=> ADP-D-glycero-beta-D-manno-heptose. ATP + D-glycero-beta-D-manno-Heptose 1-phosphate <=> Diphosphate + ADP-D-glycero-beta-D-manno-heptose (R05644, EC 2.7.7.70). Catalysed by D-glycero-beta-D-manno-heptose 1-phosphate adenylyltransferase: rfaE2 (OYT13_02065).
5. ADP-D-glycero-beta-D-manno-heptose <=> ADP-L-glycero-beta-D-manno-heptose (R05176, EC 5.1.3.20). Catalysed by ADP-L-glycero-D-manno-heptose 6-epimerase: rfaD (OYT13_05660).

Name of this pathway: Metabolic pathways - Pandoraea sp. XJJ-1
KEGG pathway panx01100
Class: Pathway map
